A KEGG organism pathway
Organism: Achromobacter sp. ES-001 (Prokaryotes > Bacteria > Betaproteobacteria > Achromobacter)
Projected from a reference pathway through KEGG orthologs, so not all of it need apply to this organism.

Interactions and regulation (reference wiring, genes placed by orthology):
* Key: -> activation, -| inhibition, => induced expression, =| repressed expression, --- binding, -+- dissociation, ..> indirect effect, -/- lost interaction, ... state change.
* KYT87_18135 [ampC] -| beta-Lactam antibiotics
* beta-Lactam antibiotics -> KYT87_02070 [ampG] (indirect effect)
* KYT87_02070 [ampG] -> nagZ (indirect effect)

Genes:
* KYT87_02070: muropeptide transporter [K08218]
* nagZ (KYT87_18365): (GenBank) beta-N-acetylhexosaminidase [K01207; EC 3.2.1.52]
* KYT87_18135: beta-lactamase [K01467; EC 3.5.2.6]

The pathway described above: beta-Lactam resistance - Achromobacter sp. ES-001
KEGG pathway acha01501
Class: Human Diseases > Drug resistance: antimicrobial
